A KEGG organism pathway
Organism: Alteromonas sp. Mex14 (Prokaryotes > Bacteria > other Gammaproteobacteria > Alteromonas)
The steps and any description are KEGG's general ones. This genome's genes are matched to them by orthology.
Only part of this genome's gene assignments is listed here.

## Genes
  BM527_08060: DNA polymerase III subunit epsilon [K02342; EC 2.7.7.7]
  BM527_16170: DNA polymerase III subunit epsilon [K02342; EC 2.7.7.7]
  BM527_03215: DNA repair protein RecO [K03584]
  BM527_00880: DNA helicase II [K03657; EC 5.6.2.4]

Name of this pathway: Homologous recombination - Alteromonas sp. Mex14
KEGG pathway altm03440
Class: Genetic Information Processing > Replication and repair
